One subsystem of Clostridium_15 (cgj-tang/MAMBO_MCMC_run), a genome-scale metabolic model of an organism or community that the file does not name: 6 reactions and 4 genes.
The model file names no subsystems; reactions are grouped by the subsystem or pathway that their identifiers have in BiGG, VMH, KEGG or MetaCyc, so a group may be only a fragment of its pathway.

reaction | equation | compartment | EC | gene rule | PMID
sn-Glycero-3-phosphoethanolamine glycerophosphohydrolase | H2O + Glycerophosphoethanolamine <-> Glycerol-3-phosphate + Aminoethanol | cytosol_0 | 3.1.4.2, 3.1.4.46 | kb|g.376.peg.2650 | -
sn-Glycerol-3-phosphate:NADP+ 2-oxidoreductase | NADP + Glycerol-3-phosphate <-> NADPH + H+ + Glycerone-phosphate | cytosol_0 | 1.1.1.94 | kb|g.376.peg.67 | -
sn-Glycerol-3-phosphate:NAD+ 2-oxidoreductase | NAD + Glycerol-3-phosphate <-> NADH + H+ + Glycerone-phosphate | cytosol_0 | 1.1.1.8, 1.1.1.94 | kb|g.376.peg.67 | -
CDPglycerol phosphoglycerohydrolase | CMP + Glycerol-3-phosphate -> H2O + CDPglycerol | cytosol_0 | 3.6.1.16 | unknown gene | -
Ethanolamine ammonia-lyase | Aminoethanol -> NH3 + Acetaldehyde | cytosol_0 | 4.3.1.7 | (kb|g.376.peg.1986) or (kb|g.376.peg.1773) | -
sn-Glycero-3-phosphocholine glycerophosphohydrolase | H2O + Glycerophosphocholine -> Glycerol-3-phosphate + Choline | cytosol_0 | 3.1.4.2, 3.1.4.46 | kb|g.376.peg.2650 | -

Subsystem: Glycerophospholipid metabolism